AGORA2 Cutibacterium acnes HL082PA2: Nucleotide interconversion
Organism: Cutibacterium acnes HL082PA2
72 reactions and 47 genes.

- 2,3-cyclic UMP(1-) + H2O → 3-UMP(2-) + H+ in the cytosol. 2,3-Cyclic UMP 3-nucleotidohydrolase (EC 3.1.4.16), encoded by HMPREF9619_RS00915.
- 2,3-Cyclic CMP + H2O → 3-cmp + H+ in the cytosol. 2,3-Cyclic CMP 3-nucleotidohydrolase (EC 3.1.4.16), encoded by HMPREF9619_RS00915.
- 2,3-Cyclic AMP + H2O → 3-AMP(2-) + H+ in the cytosol. 2,3-Cyclic AMP 3-nucleotidohydrolase (EC 3.1.4.16), encoded by HMPREF9619_RS00915.
- 2,3-Cyclic GMP + H2O → 3-GMP + H+ in the cytosol. 2,3-Cyclic GMP 3-nucleotidohydrolase (EC 3.1.4.16), encoded by HMPREF9619_RS00915.
- AMP + ATP ⇌ 2 ADP in the cytosol. Adenylate Kinase (EC 2.7.4.3), encoded by 765121.3.2415_17.peg.
- AMP + GTP ⇌ ADP + GDP in the cytosol. Adentylate Kinase (GTP) (EC 2.7.4.10, 2.7.4.4), encoded by 765121.3.2415_17.peg.
- ATP → 3,5-cyclic AMP(1-) + Diphosphate in the cytosol. Adenylate Cyclase (EC 4.6.1.1), encoded by HMPREF9619_RS02835 or HMPREF9619_RS02835.
- ADPribose + H2O → AMP + 2 H+ + alpha-D-Ribose 5-phosphate in the cytosol. ADPribose Diphosphatase (EC 3.6.1.13), encoded by HMPREF9619_RS09545 or WP_002545914.1.
- L-aspartate + GTP + IMP → N6-(1,2-Dicarboxyethyl)-AMP + GDP + 2 H+ + phosphate in the cytosol. Adenylosuccinate Synthase (EC 6.3.4.4), encoded by 765121.3.135.peg.
- H2O + adenosine 3,5-bismonophosphate(4-) → AMP + phosphate in the cytosol. 3, 5-Bisphosphate Nucleotidase (EC 3.1.3.7, 3.1.3.97), no gene assigned.
- ATP + Cytidine → ADP + CMP + H+ in the cytosol. ATPcytidine 5-Phosphotransferase (EC 2.7.1.213, 2.7.1.48), encoded by WP_002533397.1.
- Cytidine + GTP → CMP + GDP + H+ in the cytosol. cytidine kinase (GTP) (EC 2.7.1.213, 2.7.1.48), encoded by WP_002533397.1.
- ATP + CMP ⇌ ADP + CDP in the cytosol. Cytidylate Kinase (CMP) (EC 2.7.4.14, 2.7.4.25), encoded by WP_002513502.1 or HMPREF9619_RS08665.
- AMP + CTP ⇌ ADP + CDP in the cytosol. adenylate kinase (CTP), encoded by 765121.3.2415_17.peg.
- ATP + CDP ⇌ ADP + CTP in the cytosol. Nucleoside-Diphosphate Kinase (ATP:CDP) (EC 2.7.4.6), encoded by HMPREF9619_RS06990 or WP_032508069.1.
- CTP + Reduced thioredoxin → dCTP + H2O + Oxidized thioredoxin in the cytosol. ribonucleoside-triphosphate reductase (CTP) (EC 1.17.4.2), encoded by HMPREF9619_RS09900.
- AMP + dCTP ⇌ ADP + dCDP in the cytosol. adenylate kinase (dCTP), encoded by 765121.3.2415_17.peg.
- ATP + dCMP ⇌ ADP + dCDP in the cytosol. Cytidylate Kinase (dCMP) (EC 2.7.4.13, 2.7.4.14, 2.7.4.25), encoded by WP_002513502.1 or HMPREF9619_RS08665.
- ATP + dCDP ⇌ ADP + dCTP in the cytosol. Nucleoside-Diphosphate Kinase (ATP:dCDP) (EC 2.7.4.6), encoded by HMPREF9619_RS06990 or WP_032508069.1.
- CDP + Reduced thioredoxin → dCDP + H2O + Oxidized thioredoxin in the cytosol. Ribonucleoside-Diphosphate Reductase (CDP) (EC 1.17.4.1), encoded by HMPREF9619_RS04225 or HMPREF9619_RS04230.
- ATP + dGMP ⇌ ADP + dGDP in the cytosol. Deoxyguanylate Kinase (dGMP:ATP) (EC 2.7.4.12, 2.7.4.13, 2.7.4.8), encoded by (HMPREF9619_RS08575 or WP_002513522.1) or (WP_002513522.1 or HMPREF9619_RS08575).
- AMP + dGTP ⇌ ADP + dGDP in the cytosol. adenylate kinase (dGTP), encoded by 765121.3.2415_17.peg.
- ATP + dGDP ⇌ ADP + dGTP in the cytosol. Nucleoside-Diphosphate Kinase (ATP:dGDP) (EC 2.7.4.6), encoded by HMPREF9619_RS06990 or WP_032508069.1.
- dGTP + H2O → Deoxyguanosine + triphosphate(5-) in the cytosol. Nucleoside triphosphate tripolyhydrolase (EC 3.1.5.1), encoded by WP_002513766.1.
- AMP + triphosphate(5-) ⇌ ADP + Diphosphate in the cytosol. adenylate kinase (Inorganic triphosphate) (EC 2.7.4.3), encoded by HMPREF9619_RS00040 or WP_002515951.1.
- ATP + Deoxyuridine → ADP + dUMP + H+ in the cytosol. Deoxyuridine Kinase (ATP:Deoxyuridine) (EC 2.7.1.145, 2.7.1.21), encoded by HMPREF9619_RS07880 or WP_002521681.1.
- dUMP + 5,10-Methylenetetrahydrofolate → 7,8-Dihydrofolate + dTMP in the cytosol. Thymidylate Synthase (EC 2.1.1.45), encoded by 765121.3.47_20.peg.
- ATP + dTMP → ADP + dTDP in the cytosol. DTMP Kinase (EC 2.7.4.12, 2.7.4.13, 2.7.4.9), encoded by HMPREF9619_RS02580 or WP_002512964.1.
- AMP + dTTP ⇌ ADP + dTDP in the cytosol. adenylate kinase (dTTP), encoded by 765121.3.2415_17.peg.
- ATP + dTDP ⇌ ADP + dTTP in the cytosol. Nucleoside-Diphosphate Kinase (ATP:dTDP) (EC 2.7.4.6), encoded by HMPREF9619_RS06990 or WP_032508069.1.
- ATP + dUMP ⇌ ADP + dUDP in the cytosol. ATP:dUMP Phosphotransferase (EC 3.2.1.18), encoded by (WP_002513522.1 or HMPREF9619_RS08575) or WP_002512964.1.
- AMP + dUTP ⇌ ADP + dUDP in the cytosol. adenylate kinase (dUTP), encoded by 765121.3.2415_17.peg.
- ATP + dUDP ⇌ ADP + dUTP in the cytosol. Nucleoside-Diphosphate Kinase (ATP:dUDP) (EC 2.7.4.6), encoded by HMPREF9619_RS06990 or WP_032508069.1.
- Deoxyuridine + phosphate ⇌ 2-Deoxy-D-ribose 1-phosphate + uracil in the cytosol. Deoxyuridine Phosphorylase (EC 2.4.2.1, 2.4.2.2, 2.4.2.3, 2.4.2.4), encoded by HMPREF9619_RS00560 or WP_002514723.1.
- H2O + IMP + NAD+ → H+ + NADH + Xanthosine 5-phosphate in the cytosol. IMP Dehydrogenase (EC 1.1.1.205), encoded by 765121.3.2345_19.peg.
- ATP + L-glutamine + H2O + Xanthosine 5-phosphate → AMP + L-glutamate + GMP + 2 H+ + Diphosphate in the cytosol. GMP Synthase (EC 6.3.5.2), encoded by 765121.3.2349_18.peg or 765121.3.2350_17.peg or 765121.3.958_17.peg.
- ATP + GMP ⇌ ADP + GDP in the cytosol. Guanylate Kinase (GMP:ATP) (EC 2.7.4.8), encoded by (HMPREF9619_RS08575 or WP_002513522.1) or (HMPREF9619_RS08575 or WP_002513522.1).
- dATP + GMP ⇌ dADP + GDP in the cytosol. guanylate kinase (GMPdATP) (EC 2.7.4.8), encoded by WP_002513522.1 or HMPREF9619_RS08575.
- AMP + dATP ⇌ ADP + dADP in the cytosol. adenylate kinase (dATP), encoded by 765121.3.2415_17.peg.
- ATP + dADP ⇌ ADP + dATP in the cytosol. Nucleoside-Diphosphate Kinase (ATP:dADP) (EC 2.7.4.6), encoded by HMPREF9619_RS06990 or WP_032508069.1.
- ATP + dAMP(2-) ⇌ ADP + dADP in the cytosol. ATP:AMP Phosphotransferase Ec:2.7.4.11, encoded by WP_002515951.1 or HMPREF9619_RS00040.
- GMP + H2O → Guanosine + phosphate in the cytosol. 5-Nucleotidase (GMP) (EC 3.1.3.5), encoded by HMPREF9619_RS04330 or HMPREF9619_RS04340 or HMPREF9619_RS04335.
- Guanosine + H2O → Guanine + D-ribose in the cytosol. Guanosine ribohydrolase (EC 3.2.2.1), encoded by HMPREF9619_RS0110820.
- Guanosine + H2O + H+ ⇌ Ammonium + xanthosine in the cytosol. Guanosine Aminohydrolase (EC 3.5.4.15), encoded by HMPREF9619_RS08275 or WP_002521627.1.
- phosphate + xanthosine ⇌ alpha-D-Ribose 1-phosphate + Xanthine in the cytosol. Purine-Nucleoside Phosphorylase (Xanthosine) (EC 2.4.2.-, 2.4.2.1), encoded by HMPREF9619_RS00560 or WP_002514723.1.
- Adenosine + phosphate ⇌ Adenine + alpha-D-Ribose 1-phosphate in the cytosol. Purine-Nucleoside Phosphorylase (Adenosine) (EC 2.4.2.1), encoded by HMPREF9619_RS00560 or WP_002514723.1.
- H2O + xanthosine → D-ribose + Xanthine in the cytosol. Xanthosine hydrolase (EC 3.2.2.8), encoded by HMPREF9619_RS0110820.
- H2O + Xanthosine 5-phosphate → phosphate + xanthosine in the cytosol. 5-Nucleotidase (XMP) (EC 3.1.3.5), encoded by HMPREF9619_RS04335 or HMPREF9619_RS04340 or HMPREF9619_RS04330.
- H2O + Inosine → Hypoxanthine + D-ribose in the cytosol. Inosine hydrolase (EC 3.2.2.8), encoded by HMPREF9619_RS0110820 or WP_002514260.1.
- ATP + GDP ⇌ ADP + GTP in the cytosol. Nucleoside-Diphosphate Kinase (ATP:GDP) (EC 2.7.4.6), encoded by HMPREF9619_RS06990 or WP_032508069.1.
- ATP + dIDP ⇌ ADP + dITP(4-) in the cytosol. Nucleoside-Diphosphate Kinase (ATP:DIDP) (EC 2.7.4.6), encoded by WP_032508069.1.
- ATP + UDP ⇌ ADP + UTP in the cytosol. Nucleoside-Diphosphate Kinase (ATP:UDP) (EC 2.7.4.6), encoded by 765121.3.842_16.peg.
- ATP + Ammonium + UTP → ADP + CTP + 2 H+ + phosphate in the cytosol. CTP Synthase (NH3) (EC 6.3.4.2), encoded by HMPREF9619_RS09550 or (HMPREF9619_RS04690 or WP_002514645.1).
- Cytidine + UTP → CMP + H+ + UDP in the cytosol. UTPcytidine 5-phosphotransferase (EC 2.7.1.48), encoded by WP_002533397.1.
- Reduced thioredoxin + UTP → dUTP + H2O + Oxidized thioredoxin in the cytosol. ribonucleoside-triphosphate reductase (UTP) (EC 1.17.4.2), encoded by HMPREF9619_RS09900.
- AMP + UTP ⇌ ADP + UDP in the cytosol. Uridine triphosphate:AMP phosphotransferase (EC 2.7.4.10), encoded by 765121.3.2415_17.peg.
- ATP + Nucleoside phosphate ⇌ ADP + Nucleoside diphosphate in the cytosol. ATP:nucleoside-phosphate phosphotransferase, encoded by WP_002513522.1 or HMPREF9619_RS08575.
- dAMP(2-) + H2O → 2-deoxyadenosine + phosphate in the cytosol. 5-Nucleotidase (dAMP) (EC 3.1.3.5, 3.1.3.89), encoded by HMPREF9619_RS04340 or HMPREF9619_RS04330 or HMPREF9619_RS04335.
- 2-deoxyadenosine + H2O + H+ → Deoxyinosine + Ammonium in the cytosol. Deoxyadenosine Deaminase (EC 3.5.4.4), encoded by HMPREF9619_RS01095 or WP_032499890.1.
- AMP + H2O → Adenosine + phosphate in the cytosol. 5-Nucleotidase (AMP) (EC 3.1.3.5), encoded by HMPREF9619_RS04330 or HMPREF9619_RS04340 or HMPREF9619_RS04335.
- Adenosine + ATP → ADP + AMP + H+ in the cytosol. Adenosine Kinase (EC 2.7.1.20, 2.7.1.74), encoded by WP_002513895.1 or HMPREF9619_RS0111075.
- dGMP + H2O → Deoxyguanosine + phosphate in the cytosol. 5-Nucleotidase (dGMP) (EC 3.1.3.5, 3.1.3.89), encoded by HMPREF9619_RS04335 or HMPREF9619_RS04340 or HMPREF9619_RS04330.
- ADP + Reduced thioredoxin → dADP + H2O + Oxidized thioredoxin in the cytosol. Ribonucleoside-Diphosphate Reductase (ADP) (EC 1.17.4.1), encoded by HMPREF9619_RS04225 or HMPREF9619_RS04230.
- GDP + Reduced thioredoxin → dGDP + H2O + Oxidized thioredoxin in the cytosol. Ribonucleoside-Diphosphate Reductase (GDP) (EC 1.17.4.1), encoded by HMPREF9619_RS04225 or HMPREF9619_RS04230.
- Reduced thioredoxin + UDP → dUDP + H2O + Oxidized thioredoxin in the cytosol. Ribonucleoside-Diphosphate Reductase (UDP) (EC 1.17.4.1), encoded by HMPREF9619_RS04225 or HMPREF9619_RS04230.
- ATP + Reduced thioredoxin → dATP + H2O + Oxidized thioredoxin in the cytosol. ribonucleoside-triphosphate reductase (ATP) (EC 1.17.4.2), encoded by HMPREF9619_RS09900.
- GTP + Reduced thioredoxin → dGTP + H2O + Oxidized thioredoxin in the cytosol. ribonucleoside-triphosphate reductase (GTP) (EC 1.17.4.2), encoded by HMPREF9619_RS09900.
- ATP + H+ + sulfate → 5-adenylyl sulfate(2-) + Diphosphate in the cytosol. Sulfate Adenylyltransferase (EC 2.7.7.4), encoded by 765121.3.2154_11.peg or 765121.3.2156_4.peg.
- ATP + Thymidine → ADP + dTMP + H+ in the cytosol. Thymidine Kinase (ATP:Thymidine) (EC 2.7.1.145, 2.7.1.21), encoded by WP_002521681.1 or HMPREF9619_RS07880.
- ATP + UMP ⇌ ADP + UDP in the cytosol. UMP Kinase (EC 2.7.4.14, 2.7.4.22, 2.7.4.4), encoded by (WP_002515951.1 or HMPREF9619_RS00040) or (WP_002513522.1 or HMPREF9619_RS08575).
- Cytidine + ITP(3-) → CMP + H+ + IDP(3-) in the cytosol. ITPcytidine 5-phosphotransferase (EC 2.7.4.14), encoded by HMPREF9619_RS08665 or WP_002513502.1.
- ATP + IDP(3-) ⇌ ADP + ITP(3-) in the cytosol. Nucleoside-Diphosphate Kinase (ATP:IDP) (EC 2.7.4.6), encoded by HMPREF9619_RS06990 or WP_032508069.1.